tetrapyrrole biosynthesis I (from glutamate) in Pseudomonas putida KT2440
Subsystem of RA11 (SystemsBioinformatics/pub-data), a genome-scale metabolic model of Pseudomonas putida KT2440. It holds 5 reactions and 6 genes.

- Charged-GLT-tRNAs + NADPH + H+ => GLT-tRNAs + (S)-4-amino-5-oxopentanoate + NADP+ in the system. glutamyl-tRNA reductase (EC 1.2.1.70), encoded by PP_0732.
- ATP + L-glutamate + GLT-tRNAs => AMP + Charged-GLT-tRNAs + diphosphate in the system. glutamyl-tRNAGlu synthetase;glutamatemdashtRNA ligase (EC 6.1.1.17), encoded by PP_1977.
- (S)-4-amino-5-oxopentanoate => 5-aminolevulinate in the system. glutamate-1-semialdehyde aminotransferase;glutamate-1-semialdehyde 2,1-aminomutase (EC 5.4.3.8), encoded by PP_4784.
- 2 5-aminolevulinate => porphobilinogen + H+ + 2 H2O in the system. porphobilinogen synthase (EC 4.2.1.24), encoded by PP_2913 or PP_3322.
- 4 porphobilinogen + H2O => 4 ammonium + preuroporphyrinogen in the system. porphobilinogen deaminase;hydroxymethylbilane synthase (EC 2.5.1.61), encoded by PP_0186.

Genes: PP_0732, PP_1977, PP_0186, PP_4784, PP_2913, PP_3322